Reactions with no subsystem in Staphylococcus lugdunensis HKU09-01 (part 2 of 2)
Subsystem of KBase model GCF_000025085.1, a genome-scale metabolic model of Staphylococcus lugdunensis HKU09-01. It holds 253 reactions and 191 genes.

- Malonyl-acyl-carrierprotein- + 12-methyl-tetra-decanoyl-ACP → CO2 + ACP + 14-methyl-3-oxo-hexa-decanoyl-ACP in the cytosol. 12-methyl-tetra-decanoyl-ACP:malonyl-[acyl-carrier-protein] C-acyltransferase (decarboxylating) (EC 2.3.1.0), encoded by SLGD_RS09220 and SLGD_RS09225.
- NADPH + H+ + 14-methyl-3-oxo-hexa-decanoyl-ACP ⇌ NADP + 14-methyl-3-hydroxy-hexa-decanoyl-ACP in the cytosol. 14-methyl-3-oxo-hexa-decanoyl-ACP:NADP+ oxidoreductase (EC 1.1.1.0), encoded by SLGD_RS01055 and SLGD_RS01690 and SLGD_RS01070 and SLGD_RS08190.
- 14-methyl-3-hydroxy-hexa-decanoyl-ACP → H2O + 14-methyl-trans-hexa-dec-2-enoyl-ACP in the cytosol. 14-methyl-3-hydroxy-hexa-decanoyl-ACP hydro-lyase (EC 4.2.1.0), no gene assigned.
- NADH + H+ + 14-methyl-trans-hexa-dec-2-enoyl-ACP → NAD + 14-methyl-hexa-decanoyl-ACP in the cytosol. 14-methyl-trans-hexa-dec-2-enoyl-ACP:NAD+ oxidoreductase (A-specific) (EC 1.3.1.0), encoded by SLGD_RS09110.
- Citrate ⇌ Isocitrate in the cytosol. citrate hydroxymutase (EC 4.2.1.3), encoded by SLGD_RS07560. KEGG R01324.
- NAD + (S,S)-2,3-Butanediol ⇌ NADH + H+ + (S)-Acetoin in the cytosol. (S,S)-Butane-2,3-diol:NAD+ oxidoreductase, encoded by SLGD_RS00870.
- → DNA replication in the cytosol. DNA replication, encoded by SLGD_RS04500 and SLGD_RS12210 and SLGD_RS08030 and SLGD_RS12475 and SLGD_RS11925 and SLGD_RS08175 and SLGD_RS07540 and SLGD_RS04975 and SLGD_RS05980 and SLGD_RS12470 and SLGD_RS06990 and SLGD_RS11150 and SLGD_RS06905 and SLGD_RS07535 and SLGD_RS06910 and SLGD_RS08275 and SLGD_RS12490 and SLGD_RS06580 and SLGD_RS12495 and SLGD_RS04970 and SLGD_RS06070 and SLGD_RS06465 and SLGD_RS11860.
- H2O + gly-asp-L ⇌ Glycine + L-Aspartate in the cytosol. aminopeptidase (EC 3.4.13.18), encoded by SLGD_RS05070 or SLGD_RS09395 or SLGD_RS06745.
- H2O + Gly-Phe ⇌ Glycine + L-Phenylalanine in the cytosol. Gly-Phe aminopeptidase (EC 3.4.11.2), encoded by SLGD_RS05070 or SLGD_RS09395 or SLGD_RS06745.
- H2O + L-alanylglycine ⇌ Glycine + L-Alanine in the cytosol. aminopeptidase (EC 3.4.13.18), encoded by SLGD_RS05070 or SLGD_RS09395 or SLGD_RS06745.
- H2O + Gly-Tyr ⇌ Glycine + L-Tyrosine in the cytosol. Gly-Try aminopeptidase (EC 3.4.11.2), encoded by SLGD_RS05070 or SLGD_RS09395 or SLGD_RS06745.
- H2O + Gly-Gln ⇌ Glycine + L-Glutamine in the cytosol. aminopeptidase (EC 3.4.13.18), encoded by SLGD_RS05070 or SLGD_RS09395 or SLGD_RS06745.
- H2O + Gly-Cys ⇌ Glycine + L-Cysteine in the cytosol. Gly-Cys aminopeptidase (EC 3.4.11.2), encoded by SLGD_RS05070 or SLGD_RS09395 or SLGD_RS06745.
- H2O + gly-glu-L ⇌ L-Glutamate + Glycine in the cytosol. methionyl aminopeptidase, encoded by SLGD_RS05070 or SLGD_RS09395 or SLGD_RS06745.
- ATP + L-Glutamate + 10-Formyltetrahydrofolate → ADP + Phosphate + H+ + 10-Formyl-THF-L-glutamate in the cytosol. 10-Formyltetrahydrofolate:L-glutamate ligase (ADP-forming) (EC 6.3.2.12, 6.3.2.17), encoded by SLGD_RS06170. KEGG R01654.
- H2O + ala-L-glu-L ⇌ L-Glutamate + L-Alanine in the cytosol. methionyl aminopeptidase, encoded by SLGD_RS05070 or SLGD_RS09395 or SLGD_RS06745.
- 2-Oxoglutarate + 4-Hydroxy-L-glutamate ⇌ L-Glutamate + 4-Hydroxy-2-oxoglutarate in the cytosol. 4-Hydroxy-L-glutamate:2-oxoglutarate aminotransferase (EC 2.6.1.23), encoded by SLGD_RS01110 and SLGD_RS04830. KEGG R03266.
- H2O + ala-L-Thr-L ⇌ L-Alanine + L-Threonine in the cytosol. methionyl aminopeptidase, encoded by SLGD_RS05070 or SLGD_RS09395 or SLGD_RS06745.
- H2O + Ala-Gln ⇌ L-Alanine + L-Glutamine in the cytosol. aminopeptidase (EC 3.4.13.18), encoded by SLGD_RS05070 or SLGD_RS09395 or SLGD_RS06745.
- H2O + ala-L-asp-L ⇌ L-Alanine + L-Aspartate in the cytosol. aminopeptidase (EC 3.4.13.18), encoded by SLGD_RS05070 or SLGD_RS09395 or SLGD_RS06745.
- H2O + Ala-His ⇌ L-Alanine + L-Histidine in the cytosol. aminopeptidase (EC 3.4.13.18), encoded by SLGD_RS05070 or SLGD_RS09395 or SLGD_RS06745.
- H2O + H+ + met-L-ala-L ⇌ L-Alanine + L-Methionine in the cytosol. methionyl aminopeptidase, encoded by SLGD_RS05070 or SLGD_RS09395 or SLGD_RS06745.
- H2O + Gly-Met ⇌ Glycine + L-Methionine in the cytosol. aminopeptidase (EC 3.4.13.18), encoded by SLGD_RS05070 or SLGD_RS09395 or SLGD_RS06745.
- H2O + Gly-Leu ⇌ Glycine + L-Leucine in the cytosol. Gly-Leu aminopeptidase (EC 3.4.11.2), encoded by SLGD_RS05070 or SLGD_RS09395 or SLGD_RS06745.
- H2O + gly-asn-L ⇌ Glycine + L-Asparagine in the cytosol. methionyl aminopeptidase, encoded by SLGD_RS05070 or SLGD_RS09395 or SLGD_RS06745.
- UDP-glucose + 1,2-Dianteisopentadecanoyl-sn-glycerol ⇌ UDP + Monoglucosyl-1,2 dianteisopentadecanoylglycerol in the cytosol. anteisopentadecanoyl-UDP-glucosyltransferase (monoglucosyl), encoded by SLGD_RS09075.
- UDP-glucose + Monoglucosyl-1,2 dianteisopentadecanoylglycerol ⇌ UDP + Diglucosyl-1,2 dianteisopentadecanoylglycerol in the cytosol. anteisopentadecanoyl-UDP-glucosyltransferase (diglucosyl), encoded by SLGD_RS09075.
- 24 CDPglycerol + Diglucosyl-1,2 dianteisopentadecanoylglycerol ⇌ 24 CMP + 24 H+ + Anteisopentadecanoyllipoteichoic acid (n=24), linked, unsubstituted in the cytosol. anteisopentadecanoyl-lipoteichoic acid synthesis (n=24), linked, unsubstituted (EC 2.7.8.12), encoded by SLGD_RS01910 and SLGD_RS11350.
- 24 UDP-N-acetylglucosamine + Anteisopentadecanoyllipoteichoic acid (n=24), linked, unsubstituted ⇌ 24 UDP + Anteisopentadecanoyllipoteichoic acid (n=24), linked, N-acetyl-D-glucosamine in the cytosol. anteisopentadecanoyl-lipoteichoic acid synthesis (n=24), linked, N-acetylglucosamine substituted (EC 2.7.8.-), encoded by SLGD_RS10210.
- 24 UDP-glucose + Anteisopentadecanoyllipoteichoic acid (n=24), linked, unsubstituted ⇌ 24 UDP + Anteisopentadecanoyllipoteichoic acid (n=24), linked, glucose substituted in the cytosol. anteisopentadecanoyl-lipoteichoic acid synthesis (n=24), linked, glucose substituted (EC 2.4.1.52), encoded by SLGD_RS10700 and SLGD_RS09315 and SLGD_RS02480.
- 24 ATP + 24 D-Alanine + Anteisopentadecanoyllipoteichoic acid (n=24), linked, unsubstituted → 24 PPi + 24 AMP + 47 H+ + Anteisopentadecanoyllipoteichoic acid (n=24), linked, D-alanine substituted in the cytosol. anteisopentadecanoyl-lipoteichoic acid synthesis (n=24), unlinked, D-alanine substituted, encoded by SLGD_RS09495.
- S-Adenosyl-homocysteine + H+ + 5-Methyltetrahydropteroyltri-L-glutamate ⇌ S-Adenosyl-L-methionine + Tetrahydropteroyltri-L-glutamate in the cytosol. Methyltransferase (EC 2.1.1.-), encoded by SLGD_RS12265.
- S-Adenosyl-L-methionine + Putrescine → CO2 + 5-Methylthioadenosine + Spermidine in the cytosol. Spermidine synthase, no gene assigned.
- H+ + 5-Methylthioadenosine + L-Homoserine → H2O + S-Adenosyl-L-methionine in the cytosol. S-Adenosyl-L-methionine hydrolase (EC 3.3.1.2), no gene assigned. KEGG R00175.
- H+ + ALCTT → CO2 + ACTN in the cytosol. 2-Acetolactate carboxy-lyase (EC 4.1.1.5), encoded by SLGD_RS01935. KEGG R02947.
- NAD + TTP ⇌ NADP + H+ + dTDP in the cytosol. NAD kinase (dTTP) (EC 2.7.1.23), encoded by SLGD_RS09130.
- H2O + gly-pro-L → Glycine + L-Proline in the cytosol. methionyl aminopeptidase, encoded by SLGD_RS05070 or SLGD_RS09395 or SLGD_RS06745.
- O2 + 2 2-Methylbutyryl-CoA → 2 H2O + 2 Tiglyl-CoA in the cytosol. (S)-2-methylbutanoyl-CoA:oxygen 2,3-oxidoreductase (EC 1.3.99.2), encoded by SLGD_RS03590.
- ATP + CoA + fa4 → PPi + AMP + fa4coa in the cytosol. FACOAL150(anteiso) (EC 6.2.1.3), encoded by SLGD_RS08155 and SLGD_RS00175.
- ATP + H2CO3 + AIR → ADP + Phosphate + H+ + 5'-Phosphoribosyl-4-carboxy-5-aminoimidazole in the cytosol. NCAIR synthetase and NCAIR mutase, encoded by SLGD_RS08860 and SLGD_RS08855.
- NADH + H+ + 14-methyl-trans-pentadec-2-enoyl-ACP → NAD + 14-methyl-pentadecanoyl-ACP in the cytosol. 14-methyl-trans-pentadec-2-enoyl-ACP:NAD+ oxidoreductase (A-specific) (EC 1.3.1.0), encoded by SLGD_RS09110.
- H2O + AIR ⇌ 0.5 O2 + Phosphate + H+ + Glycolaldehyde + Toxopyrimidine in the cytosol. 4-amino-5-hydroxymethyl-2-methylpyrimidine synthetase, encoded by SLGD_RS03080.
- Acetyl-CoA + Carboxybiotin-carboxyl-carrier protein → Malonyl-CoA + Holo-[carboxylase] in the cytosol. Acetyl-CoA:carbon-dioxide ligase (ADP-forming) (EC 6.4.1.2), encoded by SLGD_RS05990 and SLGD_RS05995. KEGG R04386.
- NADH + H+ + 10-methyl-trans-undec-2-enoyl-ACP → NAD + 10-methyl-undecanoyl-ACP in the cytosol. 10-methyl-trans-undec-2-enoyl-ACP:NAD+ oxidoreductase (A-specific) (EC 1.3.1.0), encoded by SLGD_RS09110.
- Malonyl-acyl-carrierprotein- + 10-methyl-undecanoyl-ACP → CO2 + ACP + 12-methyl-3-oxo-tridecanoyl-ACP in the cytosol. 10-methyl-undecanoyl-ACP:malonyl-[acyl-carrier-protein] C-acyltransferase (decarboxylating) (EC 2.3.1.0), encoded by SLGD_RS09220 and SLGD_RS09225.
- NADPH + H+ + 12-methyl-3-oxo-tridecanoyl-ACP ⇌ NADP + 12-methyl-3-hydroxy-tridecanoyl-ACP in the cytosol. 12-methyl-3-oxo-tridecanoyl-ACP:NADP+ oxidoreductase (EC 1.1.1.0), encoded by SLGD_RS01055 and SLGD_RS01690 and SLGD_RS01070 and SLGD_RS08190.
- NADH + H+ + 6-methyl-trans-hept-2-enoyl-ACP → NAD + 6-methyl-heptanoyl-ACP in the cytosol. 6-methyl-trans-hept-2-enoyl-ACP:NAD+ oxidoreductase (A-specific) (EC 1.3.1.0), encoded by SLGD_RS09110.
- Malonyl-acyl-carrierprotein- + 6-methyl-heptanoyl-ACP → CO2 + ACP + 8-methyl-3-oxo-nonanoyl-ACP in the cytosol. 6-methyl-heptanoyl-ACP:malonyl-[acyl-carrier-protein] C-acyltransferase (decarboxylating) (EC 2.3.1.0), encoded by SLGD_RS09220 and SLGD_RS09225.
- NADPH + H+ + 8-methyl-3-oxo-nonanoyl-ACP ⇌ NADP + 8-methyl-3-hydroxy-nonanoyl-ACP in the cytosol. 8-methyl-3-oxo-nonanoyl-ACP:NADP+ oxidoreductase (EC 1.1.1.0), encoded by SLGD_RS01690 and SLGD_RS01055 and SLGD_RS08190 and SLGD_RS01070.
- H+ + dATP + GMP ⇌ GDP + dADP in the cytosol. guanylate kinase (GMP:dATP), encoded by SLGD_RS08290.
- → RNA transcription in the cytosol. RNA transcription, encoded by SLGD_RS08095 and SLGD_RS12560 and SLGD_RS07060 and SLGD_RS11490 and SLGD_RS12460 and SLGD_RS12565 and SLGD_RS08180 and SLGD_RS06585 and SLGD_RS07945 and SLGD_RS03875 and SLGD_RS11485.
- UDP-glucose + 1,2-Diisotetradecanoyl-sn-glycerol ⇌ UDP + Monoglucosyl-1,2 diisotetradecanoylglycerol in the cytosol. isotetradecanoyl-UDP-glucosyltransferase (monoglucosyl), encoded by SLGD_RS09075.
- UDP-glucose + Monoglucosyl-1,2 diisotetradecanoylglycerol ⇌ UDP + Diglucosyl-1,2 diisotetradecanoylglycerol in the cytosol. isotetradecanoyl-UDP-glucosyltransferase (diglucosyl), encoded by SLGD_RS09075.
- 24 CDPglycerol + Diglucosyl-1,2 diisotetradecanoylglycerol ⇌ 24 CMP + 24 H+ + Isotetradecanoyllipoteichoic acid (n=24), linked, unsubstituted in the cytosol. isotetradecanoyl-lipoteichoic acid synthesis (n=24), linked, unsubstituted (EC 2.7.8.12), encoded by SLGD_RS01910 and SLGD_RS11350.
- 24 ATP + 24 D-Alanine + Isotetradecanoyllipoteichoic acid (n=24), linked, unsubstituted → 24 PPi + 24 AMP + 48 H+ + Isotetradecanoyllipoteichoic acid (n=24), linked, D-alanine substituted in the cytosol. isotetradecanoyl-lipoteichoic acid synthesis (n=24), unlinked, D-alanine substituted, encoded by SLGD_RS09495.
- 24 UDP-glucose + Isotetradecanoyllipoteichoic acid (n=24), linked, unsubstituted ⇌ 24 UDP + Isotetradecanoyllipoteichoic acid (n=24), linked, glucose substituted in the cytosol. isotetradecanoyl-lipoteichoic acid synthesis (n=24), linked, glucose substituted (EC 2.4.1.52), encoded by SLGD_RS10700 and SLGD_RS09315 and SLGD_RS02480.
- 24 UDP-N-acetylglucosamine + Isotetradecanoyllipoteichoic acid (n=24), linked, unsubstituted ⇌ 24 UDP + Isotetradecanoyllipoteichoic acid (n=24), linked, N-acetyl-D-glucosamine in the cytosol. isotetradecanoyl-lipoteichoic acid synthesis (n=24), linked, N-acetylglucosamine substituted (EC 2.7.8.-), encoded by SLGD_RS10210.
- 2 PPi + 2 H+ + Dehydrosqualene → 2 Farnesyldiphosphate in the cytosol. farnesyl-diphosphate:farnesyl-diphosphate farnesyltransferase (4,4'-diapophytoene forming) (EC 2.5.1.96), encoded by SLGD_RS00915. KEGG R07652.
- NADPH + O2 + 2 N-(omega)-Hydroxyarginine ⇌ NADP + 5 H+ + 2 Citrulline + 2 NO in the cytosol. N-(omega)-Hydroxyarginine,NADPH:oxygen oxidoreductase (EC 1.14.13.39), encoded by SLGD_RS04930.
- H2O + NAD + Aminoacetaldehyde → NADH + Glycine + 2 H+ in the cytosol. aldehyde dehydrogenase (aminoacetaldehyde, NAD), encoded by SLGD_RS04380 and SLGD_RS04895.
- H2O + Ala-Leu → L-Alanine + L-Leucine in the cytosol. aminopeptidase (EC 3.4.13.18), encoded by SLGD_RS05070 or SLGD_RS09395 or SLGD_RS06745.
- ATP + CoA + fa12 → PPi + AMP + fa12coa in the cytosol. FACOAL170(anteiso) (EC 6.2.1.3), encoded by SLGD_RS08155 and SLGD_RS00175.
- → Protein biosynthesis in the cytosol. Protein biosynthesis, encoded by SLGD_RS03770 and SLGD_RS12205 and SLGD_RS08090 and SLGD_RS06200 and SLGD_RS00685 and SLGD_RS03790 and SLGD_RS05700 and SLGD_RS03840 and SLGD_RS10900 and SLGD_RS06520 and SLGD_RS07625 and SLGD_RS03870 and SLGD_RS08105 and SLGD_RS06165 and SLGD_RS06210 and SLGD_RS03765 and SLGD_RS12215 and SLGD_RS03775 and SLGD_RS08545 and SLGD_RS11500 and SLGD_RS05900 and SLGD_RS03865 and SLGD_RS03805 and SLGD_RS03800 and SLGD_RS06635 and SLGD_RS08265 and SLGD_RS05005 and SLGD_RS08225 and SLGD_RS06075 and SLGD_RS03910 and SLGD_RS06280 and SLGD_RS03750 and SLGD_RS12505 and SLGD_RS04995 and SLGD_RS03755 and SLGD_RS07630 and SLGD_RS11550 and SLGD_RS06285 and SLGD_RS06330 and SLGD_RS11510 and SLGD_RS06470 and SLGD_RS03780 and SLGD_RS11560 and SLGD_RS12465 and SLGD_RS08000 and SLGD_RS06090 and SLGD_RS03760 and SLGD_RS11475 and SLGD_RS08365 and SLGD_RS11470 and SLGD_RS03825 and SLGD_RS08535 and SLGD_RS09180 and SLGD_RS07910 and SLGD_RS03830 and SLGD_RS05000 and SLGD_RS07075 and SLGD_RS12535 and SLGD_RS03745 and SLGD_RS06095 and SLGD_RS03740 and SLGD_RS03815 and SLGD_RS08530 and SLGD_RS04390 and SLGD_RS03835 and SLGD_RS03795 and SLGD_RS03785 and SLGD_RS05850 and SLGD_RS03820 and SLGD_RS03860 and SLGD_RS11735 and SLGD_RS11695 and SLGD_RS03905 and SLGD_RS11830 and SLGD_RS03810 and SLGD_RS03880 and SLGD_RS11505.
- UDP-glucose + 1,2-Diacyl-sn-glycerol dioctadecanoyl ⇌ UDP + Monoglucosyl-1,2 distearoylglycerol in the cytosol. stearoyl-UDP-glucosyltransferase (monoglucosyl), encoded by SLGD_RS09075.
- UDP-glucose + Monoglucosyl-1,2 distearoylglycerol ⇌ UDP + Diglucosyl-1,2 distearoylglycerol in the cytosol. stearoyl-UDP-glucosyltransferase (diglucosyl), encoded by SLGD_RS09075.
- 24 CDPglycerol + Diglucosyl-1,2 distearoylglycerol ⇌ 24 CMP + 24 H+ + Stearoyllipoteichoic acid (n=24), linked, unsubstituted in the cytosol. stearoyl-lipoteichoic acid synthesis (n=24), linked, unsubstituted (EC 2.7.8.12), encoded by SLGD_RS01910 and SLGD_RS11350.
- 24 UDP-N-acetylglucosamine + Stearoyllipoteichoic acid (n=24), linked, unsubstituted ⇌ 24 UDP + Stearoyllipoteichoic acid (n=24), linked, N-acetyl-D-glucosamine in the cytosol. stearoyl-lipoteichoic acid synthesis (n=24), linked, N-acetylglucosamine substituted (EC 2.7.8.-), encoded by SLGD_RS10210.
- 24 UDP-glucose + Stearoyllipoteichoic acid (n=24), linked, unsubstituted ⇌ 24 UDP + Stearoyllipoteichoic acid (n=24), linked, glucose substituted in the cytosol. stearoyl-lipoteichoic acid synthesis (n=24), linked, glucose substituted (EC 2.4.1.52), encoded by SLGD_RS10700 and SLGD_RS09315 and SLGD_RS02480.
- 24 ATP + 24 D-Alanine + Stearoyllipoteichoic acid (n=24), linked, unsubstituted → 24 PPi + 24 AMP + 48 H+ + Stearoyllipoteichoic acid (n=24), linked, D-alanine substituted in the cytosol. stearoyl-lipoteichoic acid synthesis (n=24), unlinked, D-alanine substituted, encoded by SLGD_RS09495.
- ATP + D-Fructose ⇌ ADP + H+ + D-fructose-6-phosphate in the cytosol. ATP:D-fructose 6-phosphotransferase (EC 2.7.1.1, 2.7.1.4), encoded by SLGD_RS04775. KEGG R00760.
- D-mannose-6-phosphate ⇌ D-fructose-6-phosphate in the cytosol. D-mannose-6-phosphate aldose-ketose-isomerase (EC 5.3.1.8), encoded by SLGD_RS01175 or SLGD_RS04230. KEGG R00772.
- D-glucose-6-phosphate ⇌ D-fructose-6-phosphate in the cytosol. D-glucose-6-phosphate aldose-ketose-isomerase (EC 5.3.1.9), encoded by SLGD_RS09290. KEGG R00771.
- ALCTT ⇌ 2-Oxo-3-hydroxyisovalerate in the cytosol. 2-Acetolactate methylmutase (EC 5.4.99.3), encoded by SLGD_RS04695. KEGG R03052.
- hexadecanoyl-acp + Malonyl-acyl-carrierprotein- → CO2 + ACP + 3-Oxooctodecanoyl-ACP in the cytosol. 3-Oxooctodecanoyl-ACP:malonyl-[acyl-carrier-protein] C-acyltransferase (decarboxylating) (EC 2.3.1.0), encoded by SLGD_RS09220 and SLGD_RS09225.
- NADPH + H+ + 3-Oxooctodecanoyl-ACP ⇌ NADP + 3-Hydroxyoctodecanoyl-ACP in the cytosol. 3-Hydroxyoctodecanoyl-ACP:NADP+ oxidoreductase (EC 1.1.1.0), encoded by SLGD_RS01690 and SLGD_RS01055 and SLGD_RS08190 and SLGD_RS01070.
- H2O + 5-Hydroxyisourate → CO2 + H+ + (R)-Allantoin in the cytosol. rxn04132, no gene assigned. KEGG R06063.
- ATP + CoA + fa1 → PPi + AMP + fa1coa in the cytosol. FACOAL140(ISO) (EC 6.2.1.3), encoded by SLGD_RS08155 and SLGD_RS00175.
- NADH + H+ + 4-methyl-trans-pent-2-enoyl-ACP → NAD + 4-methyl-pentanoyl-ACP in the cytosol. 4-methyl-trans-pent-2-enoyl-ACP:NAD+ oxidoreductase (A-specific) (EC 1.3.1.0), encoded by SLGD_RS09110.
- Malonyl-acyl-carrierprotein- + 4-methyl-pentanoyl-ACP → CO2 + ACP + 6-methyl-3-oxo-heptanoyl-ACP in the cytosol. 4-methyl-pentanoyl-ACP:malonyl-[acyl-carrier-protein] C-acyltransferase (decarboxylating) (EC 2.3.1.0), encoded by SLGD_RS09220 and SLGD_RS09225.
- NADPH + H+ + 6-methyl-3-oxo-heptanoyl-ACP ⇌ NADP + 6-methyl-3-hydroxy-heptanoyl-ACP in the cytosol. 6-methyl-3-oxo-heptanoyl-ACP:NADP+ oxidoreductase (EC 1.1.1.0), encoded by SLGD_RS01055 and SLGD_RS01690 and SLGD_RS01070 and SLGD_RS08190.
- NADH + H+ + 12-methyl-trans-tridec-2-enoyl-ACP → NAD + 12-methyl-tridecanoyl-ACP in the cytosol. 12-methyl-trans-tridec-2-enoyl-ACP:NAD+ oxidoreductase (A-specific) (EC 1.3.1.0), encoded by SLGD_RS09110.
- Malonyl-acyl-carrierprotein- + 12-methyl-tridecanoyl-ACP → CO2 + ACP + 14-methyl-3-oxo-pentadecanoyl-ACP in the cytosol. 12-methyl-tridecanoyl-ACP:malonyl-[acyl-carrier-protein] C-acyltransferase (decarboxylating) (EC 2.3.1.0), encoded by SLGD_RS09220 and SLGD_RS09225.
- NADPH + H+ + 14-methyl-3-oxo-pentadecanoyl-ACP ⇌ NADP + 14-methyl-3-hydroxy-pentadecanoyl-ACP in the cytosol. 14-methyl-3-oxo-pentadecanoyl-ACP:NADP+ oxidoreductase (EC 1.1.1.0), encoded by SLGD_RS01055 and SLGD_RS01690 and SLGD_RS01070 and SLGD_RS08190.
- H2O + Glycerone-phosphate → Phosphate + Glycerone in the cytosol. Glycerone phosphate phosphohydrolase (alkaline optimum) (EC 3.1.3.1, 3.1.3.2), encoded by SLGD_RS01640. KEGG R01010.
- H+ + Glycerol-3-phosphate + Palmitoyl-CoA → CoA + 1-hexadecanoyl-sn-glycerol 3-phosphate in the cytosol. glycerol-3-phosphate: acyl-coa acyltransferase (16:0) (EC 2.3.1.15), encoded by SLGD_RS07545 and SLGD_RS08200.
- Palmitoyl-CoA + 1-hexadecanoyl-sn-glycerol 3-phosphate → CoA + 1,2-dihexadecanoyl-sn-glycerol 3-phosphate in the cytosol. palmitoyl-1-acylglycerol-3-phosphate O-acyltransferase (EC 2.3.1.51), encoded by SLGD_RS05865.
- ATP + CoA + fa11 → PPi + AMP + fa11coa in the cytosol. FACOAL170(ISO) (EC 6.2.1.3), encoded by SLGD_RS08155 and SLGD_RS00175.
- UDP-glucose + 1,2-Diisohexadecanoyl-sn-glycerol ⇌ UDP + Monoglucosyl-1,2 diisohexadecanoylglycerol in the cytosol. isohexadecanoyl-UDP-glucosyltransferase (monoglucosyl), encoded by SLGD_RS09075.
- UDP-glucose + Monoglucosyl-1,2 diisohexadecanoylglycerol ⇌ UDP + Diglucosyl-1,2 diisohexadecanoylglycerol in the cytosol. isohexadecanoyl-UDP-glucosyltransferase (diglucosyl), encoded by SLGD_RS09075.
- 24 CDPglycerol + Diglucosyl-1,2 diisohexadecanoylglycerol ⇌ 24 CMP + 24 H+ + Isohexadecanoyllipoteichoic acid (n=24), linked, unsubstituted in the cytosol. isohexadecanoyl-lipoteichoic acid synthesis (n=24), linked, unsubstituted (EC 2.7.8.12), encoded by SLGD_RS01910 and SLGD_RS11350.
- 24 ATP + 24 D-Alanine + Isohexadecanoyllipoteichoic acid (n=24), linked, unsubstituted → 24 PPi + 24 AMP + 48 H+ + Isohexadecanoyllipoteichoic acid (n=24), linked, D-alanine substituted in the cytosol. isohexadecanoyl-lipoteichoic acid synthesis (n=24), unlinked, D-alanine substituted, encoded by SLGD_RS09495.
- 24 UDP-glucose + Isohexadecanoyllipoteichoic acid (n=24), linked, unsubstituted ⇌ 24 UDP + Isohexadecanoyllipoteichoic acid (n=24), linked, glucose substituted in the cytosol. isohexadecanoyl-lipoteichoic acid synthesis (n=24), linked, glucose substituted (EC 2.4.1.52), encoded by SLGD_RS10700 and SLGD_RS09315 and SLGD_RS02480.
- 24 UDP-N-acetylglucosamine + Isohexadecanoyllipoteichoic acid (n=24), linked, unsubstituted ⇌ 24 UDP + Isohexadecanoyllipoteichoic acid (n=24), linked, N-acetyl-D-glucosamine in the cytosol. isohexadecanoyl-lipoteichoic acid synthesis (n=24), linked, N-acetylglucosamine substituted (EC 2.7.8.-), encoded by SLGD_RS10210.
- UDP-glucose + 1,2-Diacyl-sn-glycerol dihexadecanoyl ⇌ UDP + Monoglucosyl-1,2 dipalmitoylglycerol in the cytosol. palmitoyl-UDP-glucosyltransferase (monoglucosyl), encoded by SLGD_RS09075.
- UDP-glucose + Monoglucosyl-1,2 dipalmitoylglycerol ⇌ UDP + Diglucosyl-1,2 dipalmitoylglycerol in the cytosol. palmitoyl-UDP-glucosyltransferase (diglucosyl), encoded by SLGD_RS09075.
- 24 CDPglycerol + Diglucosyl-1,2 dipalmitoylglycerol ⇌ 24 CMP + 24 H+ + Palmitoyllipoteichoic acid (n=24), linked, unsubstituted in the cytosol. palmitoyl-lipoteichoic acid synthesis (n=24), linked, unsubstituted (EC 2.7.8.12), encoded by SLGD_RS01910 and SLGD_RS11350.
- 24 UDP-glucose + Palmitoyllipoteichoic acid (n=24), linked, unsubstituted ⇌ 24 UDP + Palmitoyllipoteichoic acid (n=24), linked, glucose substituted in the cytosol. palmitoyl-lipoteichoic acid synthesis (n=24), linked, glucose substituted (EC 2.4.1.52), encoded by SLGD_RS10700 and SLGD_RS09315 and SLGD_RS02480.
- 24 UDP-N-acetylglucosamine + Palmitoyllipoteichoic acid (n=24), linked, unsubstituted ⇌ 24 UDP + Palmitoyllipoteichoic acid (n=24), linked, N-acetyl-D-glucosamine in the cytosol. palmitoyl-lipoteichoic acid synthesis (n=24), linked, N-acetylglucosamine substituted (EC 2.7.8.-), encoded by SLGD_RS10210.
- 24 ATP + 24 D-Alanine + Palmitoyllipoteichoic acid (n=24), linked, unsubstituted → 24 PPi + 24 AMP + 48 H+ + Palmitoyllipoteichoic acid (n=24), linked, D-alanine substituted in the cytosol. palmitoyl-lipoteichoic acid synthesis (n=24), unlinked, D-alanine substituted, encoded by SLGD_RS09495.
- ATP + CoA + fa3 → PPi + AMP + fa3coa in the cytosol. FACOAL150(ISO) (EC 6.2.1.3), encoded by SLGD_RS08155 and SLGD_RS00175.
- NAD + Dihydrolipoamide ⇌ NADH + H+ + Lipoamide in the cytosol. Dihydrolipoamide:NAD+ oxidoreductase (EC 1.8.1.4), encoded by SLGD_RS06805 or SLGD_RS08705 or (SLGD_RS02485 and SLGD_RS01120) or SLGD_RS11215. KEGG R01698.
- H2O + cellobiose 6-phoshate → D-Glucose + D-glucose-6-phosphate in the cytosol. 6-phospho-beta-D-glucosyl-(1->4)-D-glucose 6-phosphoglucohydrolase (EC 3.2.1.86), encoded by SLGD_RS01850. KEGG R00839.
- NADH + H+ + 8-methyl-trans-non-2-enoyl-ACP → NAD + 8-methyl-nonanoyl-ACP in the cytosol. 8-methyl-trans-non-2-enoyl-ACP:NAD+ oxidoreductase (A-specific) (EC 1.3.1.0), encoded by SLGD_RS09110.
- Malonyl-acyl-carrierprotein- + 8-methyl-nonanoyl-ACP → CO2 + ACP + 10-methyl-3-oxo-undecanoyl-ACP in the cytosol. 8-methyl-nonanoyl-ACP:malonyl-[acyl-carrier-protein] C-acyltransferase (decarboxylating) (EC 2.3.1.0), encoded by SLGD_RS09220 and SLGD_RS09225.
- NADPH + H+ + 10-methyl-3-oxo-undecanoyl-ACP ⇌ NADP + 10-methyl-3-hydroxy-undecanoyl-ACP in the cytosol. 10-methyl-3-oxo-undecanoyl-ACP:NADP+ oxidoreductase (EC 1.1.1.0), encoded by SLGD_RS01055 and SLGD_RS01690 and SLGD_RS01070 and SLGD_RS08190.
- 45 CDPglycerol + N-Acetyl-beta-D-mannosaminyl-1,4-N-acetyl-D- glucosaminyldiphosphoundecaprenol ⇌ 45 CMP + 45 H+ + Prenol-45n teichoic acid in the cytosol. CDP-glycerol:poly(glycerophosphate) glycerophosphotransferase (EC 2.7.8.12), encoded by SLGD_RS01910 and SLGD_RS11350 and SLGD_RS10725.
- 45 UDP-glucose + Prenol-45n teichoic acid ⇌ 45 UDP + Prenol-45n teichoic acid-glucose substituted in the cytosol. Poly(glycerol-phosphate) alpha-glucosyltransferase (EC 2.4.1.52), encoded by SLGD_RS10700 and SLGD_RS09315 and SLGD_RS02480.
- 45 ATP + 45 D-Alanine + Prenol-45n teichoic acid → 45 PPi + 45 AMP + 90 H+ + Prenol-45n teichoic acid-alanine substituted in the cytosol. D-alanine-poly(phosphoribitol) ligase (EC 6.1.1.13), encoded by SLGD_RS09500 and SLGD_RS09495 and SLGD_RS09505 and SLGD_RS09510.
- H2O + 5-Hydroxyisourate → CO2 + H+ + Allantoin in the cytosol. rxn04133, no gene assigned. KEGG R06064.
- UDP-glucose + 1,2-Diisopentadecanoyl-sn-glycerol ⇌ UDP + Monoglucosyl-1,2 diisopentadecanoylglycerol in the cytosol. isopentadecanoyl-UDP-glucosyltransferase (monoglucosyl), encoded by SLGD_RS09075.
- UDP-glucose + Monoglucosyl-1,2 diisopentadecanoylglycerol ⇌ UDP + Diglucosyl-1,2 diisopentadecanoylglycerol in the cytosol. isopentadecanoyl-UDP-glucosyltransferase (diglucosyl), encoded by SLGD_RS09075.
- 24 CDPglycerol + Diglucosyl-1,2 diisopentadecanoylglycerol ⇌ 24 CMP + 24 H+ + Isopentadecanoyllipoteichoic acid (n=24), linked, unsubstituted in the cytosol. isopentadecanoyl-lipoteichoic acid synthesis (n=24), linked, unsubstituted (EC 2.7.8.12), encoded by SLGD_RS01910 and SLGD_RS11350.
- 24 UDP-glucose + Isopentadecanoyllipoteichoic acid (n=24), linked, unsubstituted ⇌ 24 UDP + Isopentadecanoyllipoteichoic acid (n=24), linked, glucose substituted in the cytosol. isopentadecanoyl-lipoteichoic acid synthesis (n=24), linked, glucose substituted (EC 2.4.1.52), encoded by SLGD_RS10700 and SLGD_RS09315 and SLGD_RS02480.
- 24 ATP + 24 D-Alanine + Isopentadecanoyllipoteichoic acid (n=24), linked, unsubstituted → 24 PPi + 24 AMP + 48 H+ + Isopentadecanoyllipoteichoic acid (n=24), linked, D-alanine substituted in the cytosol. isopentadecanoyl-lipoteichoic acid synthesis (n=24), unlinked, D-alanine substituted, encoded by SLGD_RS09495.
- 24 UDP-N-acetylglucosamine + Isopentadecanoyllipoteichoic acid (n=24), linked, unsubstituted ⇌ 24 UDP + Isopentadecanoyllipoteichoic acid (n=24), linked, N-acetyl-D-glucosamine in the cytosol. isopentadecanoyl-lipoteichoic acid synthesis (n=24), linked, N-acetylglucosamine substituted (EC 2.7.8.-), encoded by SLGD_RS10210.
- H2O + Acetamide → NH3 + Acetate in the cytosol. Acetamide amidohydrolase (EC 3.5.1.4), encoded by SLGD_RS04800. KEGG R00321.
- UDP-glucose + 1,2-Diacyl-sn-glycerol ditetradecanoyl ⇌ UDP + Monoglucosyl-1,2 dimyristoylglycerol in the cytosol. myristoyl-UDP-glucosyltransferase (monoglucosyl), encoded by SLGD_RS09075.
- UDP-glucose + Monoglucosyl-1,2 dimyristoylglycerol ⇌ UDP + Diglucosyl-1,2 dimyristoylglycerol in the cytosol. myristoyl-UDP-glucosyltransferase (diglucosyl), encoded by SLGD_RS09075.
- 24 CDPglycerol + Diglucosyl-1,2 dimyristoylglycerol ⇌ 24 CMP + 24 H+ + Myristoyllipoteichoic acid (n=24), linked, unsubstituted in the cytosol. myristoyl-lipoteichoic acid synthesis (n=24), linked, unsubstituted (EC 2.7.8.12), encoded by SLGD_RS01910 and SLGD_RS11350.
- 24 ATP + 24 D-Alanine + Myristoyllipoteichoic acid (n=24), linked, unsubstituted → 24 PPi + 24 AMP + 50 H+ + Myristoyllipoteichoic acid (n=24), linked, D-alanine substituted in the cytosol. myristoyl-lipoteichoic acid synthesis (n=24), unlinked, D-alanine substituted, encoded by SLGD_RS09495.
- 24 UDP-glucose + Myristoyllipoteichoic acid (n=24), linked, unsubstituted ⇌ 24 UDP + Myristoyllipoteichoic acid (n=24), linked, glucose substituted in the cytosol. myristoyl-lipoteichoic acid synthesis (n=24), linked, glucose substituted (EC 2.4.1.52), encoded by SLGD_RS10700 and SLGD_RS09315 and SLGD_RS02480.
- 24 UDP-N-acetylglucosamine + Myristoyllipoteichoic acid (n=24), linked, unsubstituted ⇌ 24 UDP + Myristoyllipoteichoic acid (n=24), linked, N-acetyl-D-glucosamine in the cytosol. myristoyl-lipoteichoic acid synthesis (n=24), linked, N-acetylglucosamine substituted (EC 2.7.8.-), encoded by SLGD_RS10210.
- H2O + Cystathionine → NH3 + Pyruvate + Homocysteine in the cytosol. Cystathionine L-homocysteine-lyase (deaminating) (EC 4.4.1.8), encoded by SLGD_RS12255. KEGG R01285.
- TPP + ALCTT ⇌ Pyruvate + 2-Hydroxyethyl-ThPP in the cytosol. 2-Acetolactate pyruvate-lyase (carboxylating) (EC 2.2.1.6), encoded by (SLGD_RS04705 and SLGD_RS04700) or SLGD_RS01930. KEGG R03050.
- 2-Oxobutyrate + 2-Hydroxyethyl-ThPP ⇌ TPP + 2-Aceto-2-hydroxybutanoate in the cytosol. (S)-2-Aceto-2-hydroxybutanoate pyruvate-lyase (carboxylating) (EC 2.2.1.6), encoded by SLGD_RS04705 and SLGD_RS04700. KEGG R04673.
- NADH + H+ + trans-Octodec-2-enoyl-ACP → NAD + Octodecanoyl-ACP in the cytosol. trans-Octodec-2-enoyl-ACP:NAD+ oxidoreductase (A-specific) (EC 1.3.1.0), encoded by SLGD_RS09110.
- O2 + 2 Isobutyryl-CoA → 2 H2O + 2 Methacrylyl-CoA in the cytosol. 2-Methylpropanoyl-CoA:oxygen 2,3-oxidoreductase (EC 1.3.99.2), encoded by SLGD_RS03590.
- H2O + Adenosine 3-5-bisphosphate → Phosphate + AMP in the cytosol. Adenosine 3',5'-bisphosphate 3'-phosphohydrolase (EC 3.1.3.7), no gene assigned. KEGG R00188.
- H2O + 30 UDP-glucose + 30 UDP-N-acetyl-D-galactosamine → 30 UDP + 30 H+ + 30 UMP + tcam in the cytosol. TECA4S, no gene assigned.
- O2 + 2 2-Octaprenylphenol → 2 2-Octaprenyl-6-hydroxyphenol in the cytosol. 2-octaprenylphenol hydroxylase, no gene assigned.
- O2 + 2-Octaprenyl-6-methoxyphenol → H2O + 2-Octaprenyl-6-methoxy-1,4-benzoquinone in the cytosol. 2-octaprenyl-6-methoxyphenol hydroxylase, no gene assigned.
- Isopentenyldiphosphate + all-trans-Heptaprenyl diphosphate → PPi + H+ + Farnesylfarnesylgeraniol in the cytosol. rxn12008 (EC 2.5.1.-), no gene assigned. KEGG R05611.
- H2O + trdox + Peptide-L-methionine ⇌ trdrd + Peptide-L-methionine (R)-S-oxide in the cytosol. peptide-methionine:thioredoxin-disulfide S-oxidoreductase (EC 1.8.4.12), encoded by SLGD_RS07385. KEGG R07607.
- H2O2 + trdrd → 2 H2O + trdox in the cytosol. hydrogen peroxide reductase (thioredoxin) (EC 1.11.1.-), encoded by SLGD_RS04865 and SLGD_RS08500 and SLGD_RS09875 and SLGD_RS09895 and SLGD_RS02215.